Inorganic Ion Transport and Metabolism;Terpenoid metabolism;Purine metabolism in Plasmodium falciparum 3D7
Subsystem of pfal (Chenmengpin/computational-biology), a genome-scale metabolic model of Plasmodium falciparum 3D7. It holds 3 reactions and 3 genes.

1. inorganic diphosphatase, EC 3.6.1.25
   H2O + Diphosphate => H+ + 2 Phosphate  (cytosol)
   Genes: PPase [PF3D7_0316300] or VP2 [PF3D7_1235200] or VP1 [PF3D7_1456800]

2. inorganic diphosphatase
   H2O + Diphosphate => H+ + 2 Phosphate  (chloroplast)
   Genes: PPase [PF3D7_0316300] or VP2 [PF3D7_1235200] or VP1 [PF3D7_1456800]

3. inorganic diphosphatase, EC 3.6.1.1
   H2O + Diphosphate => H+ + 2 Phosphate  (mitochondrion)
   Genes: PPase [PF3D7_0316300] or VP2 [PF3D7_1235200] or VP1 [PF3D7_1456800]

Genes: PPase, VP2, VP1